C3R17 (sirno/niche_expansion_data): Transport, extracellular
Organism: an organism or community that the file does not name
34 reactions and 17 genes.
The model file names no subsystems; reactions are grouped by the subsystem or pathway that their identifiers have in BiGG, VMH, KEGG or MetaCyc, so a group may be only a fragment of its pathway.

- 4-Aminobutanoate [extracellular space] + H+ [extracellular space] <=> 4-Aminobutanoate [cytosol] + H+ [cytosol]. 4 aminobutyrate reversible transport in via proton symport, no gene assigned.
- Acetaldehyde [extracellular space] <=> Acetaldehyde [cytosol]. Acetaldehyde reversible transport, spontaneous (no gene).
- L-Alanine [extracellular space] + H+ [extracellular space] <=> L-Alanine [cytosol] + H+ [cytosol]. L alanine reversible transport via proton symport, encoded by SEED_fig_6666666_289152_peg_797 or SEED_fig_6666666_289152_peg_929.
- L-Alanine [extracellular space] + Sodium [extracellular space] => L-Alanine [cytosol] + Sodium [cytosol]. Alanine-Sodium symporter, encoded by SEED_fig_6666666_289152_peg_797.
- D Arabinose [extracellular space] <=> D Arabinose [cytosol]. D arabinose reversible transport, no gene assigned.
- Benzoate [extracellular space] <=> Benzoate [cytosol]. Benzoate transport (diffusion), spontaneous (no gene).
- Choline [extracellular space] + H+ [extracellular space] <=> Choline [cytosol] + H+ [cytosol]. Choline transport via proton symport, encoded by SEED_fig_6666666_289152_peg_198.
- CO2 [extracellular space] <=> CO2 [cytosol]. CO2 transporter via diffusion, spontaneous (no gene).
- Deoxyadenosine [extracellular space] + H+ [extracellular space] => Deoxyadenosine [cytosol] + H+ [cytosol]. Deoxyadenosine transport in via proton symport, encoded by SEED_fig_6666666_289152_peg_3730.
- Deoxycytidine [extracellular space] + H+ [extracellular space] => Deoxycytidine [cytosol] + H+ [cytosol]. Deoxycytidine transport in via proton symport, encoded by SEED_fig_6666666_289152_peg_3730.
- ATP [cytosol] + H2O [cytosol] + Deoxyribose [extracellular space] => ADP [cytosol] + H+ [cytosol] + Phosphate [cytosol] + Deoxyribose [cytosol]. Deoxyribose transport via ABC system, encoded by SEED_fig_6666666_289152_peg_4003.
- Deoxyuridine [extracellular space] + H+ [extracellular space] => Deoxyuridine [cytosol] + H+ [cytosol]. Deoxyuridine transport in via proton symport, encoded by SEED_fig_6666666_289152_peg_3730.
- Ethanolamine [extracellular space] <=> Ethanolamine [cytosol]. Ethanolamine transport via diffusion  extracellular, no gene assigned.
- L-Fucose [extracellular space] + H+ [extracellular space] <=> L-Fucose [cytosol] + H+ [cytosol]. L-fucose transport via proton symport, encoded by SEED_fig_6666666_289152_peg_3139.
- D-Glyceraldehyde [extracellular space] <=> D-Glyceraldehyde [cytosol]. Glyceraldehyde facilitated diffusion, encoded by SEED_fig_6666666_289152_peg_4039.
- Glycerol [cytosol] <=> Glycerol [extracellular space]. Glycerol transport via channel, encoded by SEED_fig_6666666_289152_peg_4039.
- Glycine [extracellular space] + H+ [extracellular space] <=> Glycine [cytosol] + H+ [cytosol]. Glycine reversible transport via proton symport, encoded by SEED_fig_6666666_289152_peg_797.
- H2O [extracellular space] <=> H2O [cytosol]. H2O transport via diffusion, encoded by SEED_fig_6666666_289152_peg_1125 (can also be spontaneous).
- Hydrogen sulfide [extracellular space] <=> Hydrogen sulfide [cytosol]. H2St, spontaneous (no gene).
- Hypoxanthine [extracellular space] <=> Hypoxanthine [cytosol]. Hypoxanthine transport, no gene assigned.
- H+ [extracellular space] + L-Idonate [extracellular space] <=> H+ [cytosol] + L-Idonate [cytosol]. L-idonate transport via proton symport, reversible (EC 3.6.3), encoded by SEED_fig_6666666_289152_peg_1615.
- H+ [extracellular space] + Potassium [extracellular space] => H+ [cytosol] + Potassium [cytosol]. Potassium reversible transport  via proton symport, encoded by SEED_fig_6666666_289152_peg_3051 or SEED_fig_6666666_289152_peg_3612.
- H+ [extracellular space] + Lactose [extracellular space] <=> H+ [cytosol] + Lactose [cytosol]. Lactose transport via proton symport, no gene assigned.
- H+ [extracellular space] + L-Lactate [extracellular space] <=> H+ [cytosol] + L-Lactate [cytosol]. L lactate reversible transport via proton symport, no gene assigned.
- Sodium [cytosol] + H+ [extracellular space] => H+ [cytosol] + Sodium [extracellular space]. Sodium proton antiporter  HNA is 11, encoded by SEED_fig_6666666_289152_peg_2331 or SEED_fig_6666666_289152_peg_4108.
- Ammonium [extracellular space] <=> Ammonium [cytosol]. Ammonia reversible transport, spontaneous (no gene).
- Nitric oxide [extracellular space] <=> Nitric oxide [cytosol]. NO transport (diffusion), no gene assigned.
- O2 [extracellular space] <=> O2 [cytosol]. O2 transport  diffusion, spontaneous (no gene).
- H+ [extracellular space] + Phosphate [extracellular space] <=> H+ [cytosol] + Phosphate [cytosol]. Phosphate reversible transport via symport, encoded by SEED_fig_6666666_289152_peg_764.
- H+ [extracellular space] + L-Proline [extracellular space] <=> H+ [cytosol] + L-Proline [cytosol]. L proline reversible transport via proton symport, encoded by SEED_fig_6666666_289152_peg_1327 or SEED_fig_6666666_289152_peg_4089.
- 2 Sodium [extracellular space] + Sulfate [extracellular space] => 2 Sodium [cytosol] + Sulfate [cytosol]. SO4t4 2, encoded by SEED_fig_6666666_289152_peg_984.
- Urea [extracellular space] <=> Urea [cytosol]. Urea transport via facilitate diffusion, encoded by SEED_fig_6666666_289152_peg_4039.
- H+ [extracellular space] + Uridine [extracellular space] => H+ [cytosol] + Uridine [cytosol]. Uridine transport in via proton symport, encoded by SEED_fig_6666666_289152_peg_3730.
- Xanthine [extracellular space] <=> Xanthine [cytosol]. Xanthine reversible transport, no gene assigned.